One subsystem of Alcanivorax-pacificus (paromita98/RECONSTRUCTION-OF-GENOME-SCALE-METABOLIC-MODEL), a genome-scale metabolic model of Isoalcanivorax pacificus: 15 reactions and 10 genes.

1. quinone reductase, EC 7.1.1.2, 1.6.5.3
   H+ + NADH + Menaquinone 7 -> NAD + mql7  (cytosol)
   Genes: NZ_CP004387_1_2672573_2674123 or NZ_CP004387_1_3885509_3886102

2. NADH:ubiquinone oxidoreductase, EC 7.1.1.2, 1.6.5.3
   H+ + NADH + Q -> NAD + QH2  (cytosol)
   Genes: (NZ_CP004387_1_2237000_2235786 and NZ_CP004387_1_2237654_2237043 and NZ_CP004387_1_2238341_2237721 and NZ_CP004387_1_2239140_2238376 and NZ_CP004387_1_2240390_2239161 and NZ_CP004387_1_2241739_2240396) or NZ_CP004387_1_2672573_2674123

3. cytochrome oxidase bd (ubiquinol-8: 2 protons) (periplasm), EC 7.1.1.7, 1.10.3.14
   2 H+ [cytosol] + 0.5 O2 [cytosol] + Ubiquinol-8 [cytosol] -> H2O [cytosol] + 2 H+ [extracellular space] + Ubiquinone-8 [cytosol]
   Genes: NZ_CP004387_1_1696956_1698506 and NZ_CP004387_1_1698550_1699674

4. NADH dehydrogenase (ubiquinone-8 & 3 protons) (periplasm), EC 7.1.1.2, 1.6.5.3
   5 H+ [cytosol] + NADH [cytosol] + Ubiquinone-8 [cytosol] <-> NAD [cytosol] + 4 H+ [extracellular space] + Ubiquinol-8 [cytosol]
   Genes: NZ_CP004387_1_2672573_2674123

5. dihydronicotinamide adenine dinucleotide-coenzyme Q reductase, EC 7.1.1.2, 1.6.5.3
   H+ + NADH + Ubiquinone-8 -> NAD + Ubiquinol-8  (cytosol)
   Genes: NZ_CP004387_1_2672573_2674123

6. Complex I dehydrogenase, EC 7.1.1.2, 1.6.5.3
   H+ + NADH + Ubiquinone-6 -> NAD + Ubiquinol-6  (cytosol)
   Genes: NZ_CP004387_1_2672573_2674123

7. ubiquinol oxidase, EC 7.1.1.7, 1.10.3.14
   4 H+ [cytosol] + O2 [cytosol] + 2 Ubiquinol-8 [cytosol] -> 2 H2O [cytosol] + 4 H+ [extracellular space] + 2 Ubiquinone-8 [cytosol]
   Genes: NZ_CP004387_1_1696956_1698506 and NZ_CP004387_1_1698550_1699674

8. NADH dehydrogenase (menaquinone-7 & 4 protons), EC 7.1.1.2, 1.6.5.3
   5 H+ [cytosol] + NADH [cytosol] + Menaquinone 7 [cytosol] -> NAD [cytosol] + 4 H+ [extracellular space] + mql7 [cytosol]
   Genes: NZ_CP004387_1_2672573_2674123

9. NADH dehydrogenase (methylmenaquinone-7 & 4 protons), EC 7.1.1.2, 1.6.5.3
   5 H+ [cytosol] + NADH [cytosol] + methylmenaquinone 7 [cytosol] <-> NAD [cytosol] + 4 H+ [extracellular space] + methymenaquinol 7 [cytosol]
   Genes: NZ_CP004387_1_2672573_2674123

10. NADH dehydrogenase (menaquinone-8 & 0 protons), EC 7.1.1.2, 1.6.5.3
   H+ + NADH + Menaquinone 8 -> NAD + Menaquinol 8  (cytosol)
   Genes: NZ_CP004387_1_2672573_2674123

11. NADH dehydrogenase (menaquinone-8 & 3 protons) (periplasm), EC 7.1.1.2, 1.6.5.3
   NAD [cytosol] + 3 H+ [extracellular space] + Menaquinol 8 [cytosol] -> 4 H+ [cytosol] + NADH [cytosol] + Menaquinone 8 [cytosol]
   Genes: NZ_CP004387_1_2672573_2674123

12. NADH dehydrogenase (menaquinone-8 & 2 protons), EC 7.1.1.2, 1.6.5.3
   3 H+ [cytosol] + NADH [cytosol] + Menaquinone 8 [cytosol] -> NAD [cytosol] + 2 H+ [extracellular space] + Menaquinol 8 [cytosol]
   Genes: NZ_CP004387_1_2672573_2674123

13. NADH dehydrogenase (demethylmenaquinone-8 & 3 protons) (periplasm), EC 7.1.1.2, 1.6.5.3
   NAD [cytosol] + 3 H+ [extracellular space] + 2-Demethylmenaquinol 8 [cytosol] -> 4 H+ [cytosol] + NADH [cytosol] + 2-Demethylmenaquinone 8 [cytosol]
   Genes: NZ_CP004387_1_2672573_2674123

14. quinone reductase, EC 7.1.1.2, 1.6.5.3
   H+ + NADH + 2-Demethylmenaquinone 8 -> NAD + 2-Demethylmenaquinol 8  (cytosol)
   Genes: NZ_CP004387_1_2672573_2674123 or NZ_CP004387_1_3885509_3886102

15. NADH dehydrogenase (demethylmenaquinone-8 & 2.8 protons), EC 7.1.1.2, 1.6.5.3
   3.8 H+ [cytosol] + NADH [cytosol] + 2-Demethylmenaquinone 8 [cytosol] -> NAD [cytosol] + 2.8 H+ [extracellular space] + 2-Demethylmenaquinol 8 [cytosol]
   Genes: NZ_CP004387_1_2672573_2674123

Genes: NZ_CP004387_1_2672573_2674123, NZ_CP004387_1_3885509_3886102, NZ_CP004387_1_2237000_2235786, NZ_CP004387_1_2237654_2237043, NZ_CP004387_1_2238341_2237721, NZ_CP004387_1_2239140_2238376, NZ_CP004387_1_2240390_2239161, NZ_CP004387_1_2241739_2240396, NZ_CP004387_1_1696956_1698506, NZ_CP004387_1_1698550_1699674

Subsystem: NADH to cytochrome bd oxidase electron transfer I